Tyrosine metabolism in an organism or community that the file does not name
Subsystem of Psychrobacter_sp_S23_bc19_testmultiplegenomes (TheMEMOLab/SalmonMicrobialGenomeAtlas_SMGA), a genome-scale metabolic model of an organism or community that the file does not name. It holds 8 reactions and 12 genes.

- 5-Carboxymethyl-2-hydroxymuconate ⇌ 5-Carboxy-2-oxohept-3-enedioate in the cytosol. 5 carboxymethyl 2 hydroxymuconate delta isomerase, encoded by Psychrobacter_sp._S23_bc19__testmultiplegenomes.RAST.CDS.2665.
- 4-fumarylacetoacetate(2-) + H2O → Acetoacetate + Fumarate + H+ in the cytosol. Fumarylacetoacetase (EC 3.7.1.2), encoded by Psychrobacter_sp._S23_bc19__testmultiplegenomes.RAST.CDS.1153 or Psychrobacter_sp._S23_bc19__testmultiplegenomes.RAST.CDS.2430.
- L-Arogenate + NAD+ ⇌ CO2 + NADH + L-tyrosine in the cytosol. Arogenate dehydrogenase (NAD+), encoded by Psychrobacter_sp._S23_bc19__testmultiplegenomes.RAST.CDS.1118.
- 2-Oxoglutarate + L-tyrosine ⇌ 3-(4-hydroxyphenyl)pyruvate + L-glutamate in the cytosol. Tyrosine Transaminase (EC 2.6.1.1, 2.6.1.5, 2.6.1.57), encoded by Psychrobacter_sp._S23_bc19__testmultiplegenomes.RAST.CDS.1154 or Psychrobacter_sp._S23_bc19__testmultiplegenomes.RAST.CDS.1154 or (Psychrobacter_sp._S23_bc19__testmultiplegenomes.RAST.CDS.995 or Psychrobacter_sp._S23_bc19__testmultiplegenomes.RAST.CDS.721) or (Psychrobacter_sp._S23_bc19__testmultiplegenomes.RAST.CDS.1117 and Psychrobacter_sp._S23_bc19__testmultiplegenomes.RAST.CDS.113).
- 3-(4-hydroxyphenyl)pyruvate + O2 → CO2 + homogentisate in the cytosol. 4-Hydroxyphenylpyruvate:Oxygen Oxidoreductase (EC 1.13.11.27), encoded by Psychrobacter_sp._S23_bc19__testmultiplegenomes.RAST.CDS.1156.
- NAD+ + Prephenate → 3-(4-hydroxyphenyl)pyruvate + CO2 + NADH in the cytosol. prephenate dehydrogenase (EC 1.3.1.12), encoded by Psychrobacter_sp._S23_bc19__testmultiplegenomes.RAST.CDS.1118 or Psychrobacter_sp._S23_bc19__testmultiplegenomes.RAST.CDS.1118.
- NADP+ + Prephenate → 3-(4-hydroxyphenyl)pyruvate + CO2 + NADPH in the cytosol. PrephenateNADP+ oxidoreductase(decarboxylating) (EC 1.3.1.13), encoded by Psychrobacter_sp._S23_bc19__testmultiplegenomes.RAST.CDS.1118.
- S-formylglutathionate(1-) + H2O → Formate + Reduced glutathione + H+ in the cytosol. S-Formylglutathione Hydralase, encoded by Psychrobacter_sp._S23_bc19__testmultiplegenomes.RAST.CDS.348 or Psychrobacter_sp._S23_bc19__testmultiplegenomes.RAST.CDS.1685.